A KEGG organism pathway
Organism: Plasmodium gaboni (Eukaryotes > Protists > Alveolates > Apicomplexans)
The steps and any description are KEGG's general ones. This genome's genes are matched to them by orthology.
Only part of this genome's gene assignments is listed here.

Reaction sequence 1
(1) alpha-D-Glucose => alpha-D-Glucose 6-phosphate. ATP + alpha-D-Glucose <=> ADP + alpha-D-Glucose 6-phosphate (R01786, EC 2.7.1.1). Catalysed by hexokinase: PGSY75_0624000.
(2) alpha-D-Glucose 6-phosphate => D-Glucose 1-phosphate. D-Glucose 1-phosphate <=> alpha-D-Glucose 6-phosphate (R00959, EC 5.4.2.2). Catalysed by phosphoglucomutase: PGSY75_1012500.
(3) D-Glucose 1-phosphate => UDP-glucose. UTP + D-Glucose 1-phosphate <=> Diphosphate + UDP-glucose (R00289, EC 2.7.7.64). Catalysed by UDP-sugar pyrophosphorylase: PGSY75_0517500.

Reaction sequence 2
(1) D-Mannose => D-Mannose 6-phosphate. ATP + D-Mannose <=> ADP + D-Mannose 6-phosphate (R01326, EC 2.7.1.1). Catalysed by hexokinase: PGSY75_0624000.
(2) D-Mannose 6-phosphate <=> D-Mannose 1-phosphate (R01818, EC 5.4.2.8). Catalysed by phosphomannomutase: PGSY75_1017400.
(3) D-Mannose 1-phosphate => GDP-mannose. GTP + D-Mannose 1-phosphate <=> Diphosphate + GDP-mannose (R00885, EC 2.7.7.13). Catalysed by mannose-1-phosphate guanylyltransferase: PGSY75_1420900.

Reaction sequence 3
(1) GDP-mannose => GDP-4-dehydro-6-deoxy-D-mannose. GDP-mannose <=> GDP-4-dehydro-6-deoxy-D-mannose + H2O (R00888, EC 4.2.1.47). Catalysed by GDPmannose 4,6-dehydratase: PGSY75_0813800.
(2) GDP-4-dehydro-6-deoxy-D-mannose => GDP-L-fucose. GDP-L-fucose + NADP+ <=> GDP-4-dehydro-6-deoxy-D-mannose + NADPH + H+ (R05692, EC 1.1.1.271). Catalysed by GDP-L-fucose synthase: PGSY75_1014000.

Reaction sequence 4 (genes listed for only part of it)
(1) D-Fructose 6-phosphate => D-Glucosamine 6-phosphate. L-Glutamine + D-Fructose 6-phosphate <=> L-Glutamate + D-Glucosamine 6-phosphate (R00768, EC 2.6.1.16). Catalysed by glutamine---fructose-6-phosphate transaminase (isomerizing): PGSY75_1025100.
(2) D-Glucosamine 6-phosphate => N-Acetyl-D-glucosamine 6-phosphate. Reaction R02058.
(3) N-Acetyl-D-glucosamine 6-phosphate <=> N-Acetyl-alpha-D-glucosamine 1-phosphate (R08193, EC 5.4.2.3). Catalysed by phosphoacetylglucosamine mutase: PGSY75_1130000.
(4) N-Acetyl-alpha-D-glucosamine 1-phosphate => UDP-N-acetyl-alpha-D-glucosamine. UTP + N-Acetyl-alpha-D-glucosamine 1-phosphate <=> Diphosphate + UDP-N-acetyl-alpha-D-glucosamine (R00416, EC 2.7.7.23). Catalysed by UDP-N-acetylglucosamine/UDP-N-acetylgalactosamine diphosphorylase: PGSY75_1343600.

Further reactions
  N-Acetyl-alpha-D-galactosamine 1-phosphate => UDP-N-acetyl-D-galactosamine. UTP + N-Acetyl-alpha-D-galactosamine 1-phosphate <=> Diphosphate + UDP-N-acetyl-D-galactosamine (R10183, EC 2.7.7.83). Catalysed by UDP-N-acetylglucosamine/UDP-N-acetylgalactosamine diphosphorylase: PGSY75_1343600.
  D-Glucuronate 1-phosphate => UDP-glucuronate. UTP + D-Glucuronate 1-phosphate <=> Diphosphate + UDP-glucuronate (R01381, EC 2.7.7.64). Catalysed by UDP-sugar pyrophosphorylase: PGSY75_0517500.
  beta-L-Arabinose 1-phosphate => UDP-L-arabinose. UTP + beta-L-Arabinose 1-phosphate <=> Diphosphate + UDP-L-arabinose (R03077, EC 2.7.7.64). Catalysed by UDP-sugar pyrophosphorylase: PGSY75_0517500.
  alpha-D-Glucose 6-phosphate <=> D-Fructose 6-phosphate (R13199, EC 5.3.1.9). Catalysed by glucose-6-phosphate isomerase: PGSY75_1436000.
  D-Fructose => D-Fructose 6-phosphate. ATP + D-Fructose <=> ADP + D-Fructose 6-phosphate (R00760, EC 2.7.1.1). Catalysed by hexokinase: PGSY75_0624000.
  D-Glucosamine => D-Glucosamine 6-phosphate. ATP + D-Glucosamine <=> ADP + D-Glucosamine 6-phosphate (R01961, EC 2.7.1.1). Catalysed by hexokinase: PGSY75_0624000.

The pathway described above: Biosynthesis of nucleotide sugars - Plasmodium gaboni
KEGG pathway pgab01250
Class: Pathway map

Modules complete in this genome
  UDP-Glc biosynthesis, Glc => UDP-Glc (M00549)
  GDP-L-Fuc biosynthesis, GDP-Man => GDP-L-Fuc (M01016)
  GDP-Man biosynthesis, Man => GDP-Man (M01015)
